One subsystem of Model Exported from COBRA Toolbox (emilpaulitz/PCM), a genome-scale metabolic model of an organism or community that the file does not name: 3 reactions and 4 genes.

reaction | equation | compartment | EC | gene rule | PMID
IMP_L-Aspartate ligase | Guanosine triphosphate + Aspartate + Inosine 5-Monophosphate => Orthophosphate + Guanosine diphosphate + 2 H+, proton + adenylo-succinate | chloroplast | 6.3.4.4 | ATZin9_3G52730 | -
N6-(1,2-dicarboxyethyl)AMP AMP-lyase (fumarate-forming) | adenylo-succinate => Adenosine 5-monophosphate + Fumarate | chloroplast | 4.3.2.2 | ATZin9_1G41110 or ATZin9_4G26350 | -
ATP:AMP phosphotransferase | Adenosine 5-triphosphate + Adenosine 5-monophosphate <=> 2 Adenosine 5-diphosphate | chloroplast | 2.7.4.3 | ATZin9_5G35300 | -

Subsystem: MetaCyc:adenosine ribonucleotides de novo biosynthesis